# Phosphatidylethanolamine Biosynthesis PE(18:1(11Z)/20:3(5Z,8Z,11Z)) (SMP0071453, PW072469)

Organism: Mus musculus
Category: Metabolite Pathway / Metabolic
Propagated by homology from PW016116

## Summary
Phosphatidylethanolamines (PE) are a class of phospholipids that incorporate a phosphoric acid headgroup into a diacylglycerol backbone. They are the second most abundant phospholipid in eukaryotic cell membranes, and contrary to phosphatidylcholine, it is concentrated with phosphatidylserine in the cell membrane's inner leaflet. In the visualization, all enzymes that are dark green in colour are membrane-localized. The first pathway synthesizes phosphatidylethanolamine from ethanolamine via the Kennedy pathway. First, the cytosol-localized enzyme choline/ethanolamine kinase catalyzes the conversion of choline into phosphocholine. Second, choline-phosphate cytidylyltransferase, localized to the endoplasmic reticulum membrane, catalyzes the conversion of phosphocholine to CDP-choline. Last, choline/ethanolaminephosphotransferase catalyzes phosphatidylcholine biosynthesis from CDP-choline. It requires either magnesium or manganese ions as cofactors. Phosphatidylethanolamine is also synthesized from phosphatidylserine at the mitochondrial inner membrane by phosphatidylserine decarboxylase. Phosphatidylserine, itself, is synthesized using a base-exchange reaction with phosphatidylcholine. This reaction is catalyzed by phosphatidylserine synthase which is located in the endoplasmic reticulum membrane.

## Steps
1. L-Serine + PC(18:1(11Z)/20:3(5Z,8Z,11Z)) => Choline + PS(18:1(11Z)/20:3(5Z,8Z,11Z)); enzyme: Phosphatidylserine synthase 1 (Ptdss1); EC 2.7.8.-
2. Transport: PS(18:1(11Z)/20:3(5Z,8Z,11Z)) [Endoplasmic Reticulum Membrane] => PS(18:1(11Z)/20:3(5Z,8Z,11Z)) [Mitochondrial Inner Membrane]
3. PS(18:1(11Z)/20:3(5Z,8Z,11Z)) => Carbon dioxide + PE(18:1(11Z)/20:3(5Z,8Z,11Z)); enzyme: Phosphatidylserine decarboxylase proenzyme, mitochondrial (Pisd)
4. Transport: PE(18:1(11Z)/20:3(5Z,8Z,11Z)) [Endoplasmic Reticulum Membrane] => PE(18:1(11Z)/20:3(5Z,8Z,11Z)) [Mitochondrial Inner Membrane]
5. Ethanolamine + Adenosine triphosphate => Adenosine diphosphate + Hydrogen Ion + O-Phosphoethanolamine; enzyme: Choline kinase alpha (Chka); EC 2.7.1.82
6. Cytidine triphosphate + O-Phosphoethanolamine => CDP-Ethanolamine + Pyrophosphate; enzyme: Ethanolamine-phosphate cytidylyltransferase (Pcyt2); EC 2.7.7.14
7. CDP-Ethanolamine + DG(18:1(11Z)/20:3(5Z,8Z,11Z)/0:0) => Cytidine monophosphate + PE(18:1(11Z)/20:3(5Z,8Z,11Z)); enzyme: Choline/ethanolaminephosphotransferase 1 (Cept1)

## Linked pathways
Phosphatidylcholine Biosynthesis via PC(18:1(11Z)/20:3(5Z,8Z,11Z))

## Proteins
Phosphatidylserine synthase 1 (Ptdss1, Q99LH2); Ethanolamine-phosphate cytidylyltransferase (Pcyt2, Q922E4); Choline kinase alpha (Chka, O54804); Choline/ethanolaminephosphotransferase 1 (Cept1, Q8BGS7); Phosphatidylserine decarboxylase proenzyme, mitochondrial (Pisd, Q8BSF4)

## Metabolites
Adenosine diphosphate; Adenosine triphosphate; CDP-Ethanolamine; Carbon dioxide; Choline; Cytidine monophosphate; Cytidine triphosphate; DG(18:1(11Z)/20:3(5Z,8Z,11Z)/0:0); Ethanolamine; Hydrogen Ion; L-Serine; O-Phosphoethanolamine; PC(18:1(11Z)/20:3(5Z,8Z,11Z)); PE(18:1(11Z)/20:3(5Z,8Z,11Z)); PS(18:1(11Z)/20:3(5Z,8Z,11Z)); Pyrophosphate

## References
PMID 19468303, PMID 15489334, PMID 15161093, PMID 21183079, PMID 10432300, PMID 16141072, PMID 6862014